Glycine, serine and threonine metabolism in Mycobacterium sp. (strain Spyr1)
Subsystem of Path2Models BMID000000140578, a genome-scale metabolic model of Mycobacterium sp. (strain Spyr1). It holds 35 reactions and 43 genes.
The model assigns no subsystems; reactions are grouped by the KEGG pathway of their KEGG reaction, so a group may be only a fragment of its pathway. Arrows are two-way because the pipeline did not curate directions.

- H2O + ectoine zwitterion <=> N(4)-acetyl-L-2,4-diaminobutyric acid zwitterion in the intracellular. Ectoine hydro-lyase (EC 4.2.1.108), encoded by Mspyr1_42440.
- H(+) + CoA + N(4)-acetyl-L-2,4-diaminobutyric acid zwitterion <=> acetyl-CoA(4-) + L-2,4-diazaniumylbutyrate in the intracellular. L-2,4-diaminobutyrate acetyltransferase (EC 2.3.1.178), encoded by Mspyr1_42420.
- 2-oxoglutarate + L-2,4-diazaniumylbutyrate <=> L-aspartate 4-semialdehyde + L-glutamate in the intracellular. L-2,4-diaminobutyrate:2-oxoglutarate 4-aminotransferase (EC 2.6.1.-, 2.6.1.76), encoded by Mspyr1_42430.
- H(+) + 4-phosphonato-L-aspartic acid(2-) + NADPH <=> L-aspartate 4-semialdehyde + NADP(+) + phosphate in the intracellular. L-Aspartate-4-semialdehyde:NADP+ oxidoreductase (phosphorylating) (EC 1.2.1.11), encoded by Mspyr1_48740.
- H(+) + NADH(2-) + L-aspartate 4-semialdehyde <=> L-homoserine zwitterion + NAD(+) in the intracellular. L-Homoserine:NAD+ oxidoreductase (EC 1.1.1.3), encoded by Mspyr1_17300.
- H(+) + O-phosphonato-L-homoserine(2-) + ADP <=> ATP + L-homoserine zwitterion in the intracellular. ATP:L-homoserine O-phosphotransferase (EC 2.7.1.39), encoded by Mspyr1_17320.
- H(+) + L-aspartate 4-semialdehyde + NADPH <=> L-homoserine zwitterion + NADP(+) in the intracellular. L-homoserine:NADP+ oxidoreductase (EC 1.1.1.3), encoded by Mspyr1_17300.
- H2O + betaine aldehyde + NADP(+) <=> 2 H(+) + betaine + NADPH in the intracellular. p-Cumic alcohol:NADP+ oxidoreductase (EC 1.2.1.8), encoded by Mspyr1_23980 or Mspyr1_31610 or Mspyr1_42760.
- H2O + betaine aldehyde + NAD(+) <=> 2 H(+) + NADH(2-) + betaine in the intracellular. p-cumic alcohol:NAD+ oxidoreductase (EC 1.2.1.3, 1.2.1.8), encoded by Mspyr1_23980 or Mspyr1_31610 or Mspyr1_42760.
- homocysteine zwitterion + betaine <=> N,N-dimethylglycine zwitterion + L-methionine zwitterion in the intracellular. Trimethylaminoacetate:L-homosysteine S-methyltransferase (EC 2.1.1.5), encoded by Mspyr1_23680.
- H(+) + NADH(2-) + 3-phospho-hydroxypyruvate <=> 3-phospho-D-glycerate + NAD(+) in the intracellular. 3-Phospho-D-glycerate:NAD+ 2-oxidoreductase (EC 1.1.1.95), encoded by Mspyr1_35790.
- 3-phospho-D-glycerate <=> 2-phospho-D-glycerate in the intracellular. 2-Phospho-D-glycerate 2,3-phosphomutase (EC 5.4.2.1, 5.4.2.4), encoded by Mspyr1_07000 or Mspyr1_20900 or Mspyr1_22350 or Mspyr1_40110 or Mspyr1_49790 or Mspyr1_50410.
- H(+) + 3-phospho-D-glycerate + ADP <=> D-glycerate + ATP in the intracellular. ATP:(R)-glycerate 3-phosphotransferase (EC 2.7.1.31), encoded by Mspyr1_22760.
- H(+) + NADH(2-) + lipoylprotein <=> dihydrolipoylprotein + NAD(+) in the intracellular. dihydrolipoylprotein:NAD+ oxidoreductase (EC 1.8.1.4), encoded by Mspyr1_06690 or Mspyr1_42320.
- NH4(+) + dihydrolipoylprotein + (6R)-5,10-methylenetetrahydrofolate <=> (6S)-5,6,7,8-tetrahydrofolate + S(8)-aminomethyldihydrolipoylprotein in the intracellular. S-aminomethyldihydrolipoylprotein:(6S)-tetrahydrofolate aminomethyltransferase (ammonia-forming) (EC 2.1.2.10), encoded by Mspyr1_22710 or Mspyr1_45540 or Mspyr1_14840.
- CO(2) + S(8)-aminomethyldihydrolipoylprotein <=> glycine + lipoylprotein in the intracellular. glycine:lipoylprotein oxidoreductase (decarboxylating and acceptor-aminomethylating) (EC 1.4.4.2), encoded by Mspyr1_27290.
- glycine + acetaldehyde <=> L-allothreonine zwitterion in the intracellular. L-Allothreonine acetaldehyde-lyase (EC 4.1.2.48, 4.1.2.49, 4.1.2.5), encoded by Mspyr1_45730.
- H2O + sarcosine + dioxygen <=> hydrogen peroxide + glycine + formaldehyde in the intracellular. sarcosine:oxygen oxidoreductase (demethylating) (EC 1.5.3.1), encoded by Mspyr1_23960.
- H2O + Electron-transferring flavoprotein + sarcosine <=> a reduced electron-transfer flavoprotein + glycine + formaldehyde in the intracellular. sarcosine:electron-transfer flavoprotein oxidoreductase (demethylating) (EC 1.5.8.3), encoded by Mspyr1_23960.
- (6R)-5,10-methylenetetrahydrofolate + H2O + glycine <=> L-serine + (6S)-5,6,7,8-tetrahydrofolate in the intracellular. 5,10-Methylenetetrahydrofolate:glycine hydroxymethyltransferase (EC 2.1.2.1), encoded by Mspyr1_14840 or Mspyr1_22710 or Mspyr1_45540.
- H2O + L-cystathionine dizwitterion <=> homocysteine zwitterion + L-serine in the intracellular. L-serine hydro-lyase (adding homocysteine; L-cystathionine-forming) (EC 4.2.1.22), encoded by Mspyr1_14670.
- H2O + O-phospho-L-serine <=> L-serine + phosphate in the intracellular. O-phospho-L-serine phosphohydrolase (EC 3.1.3.2, 3.1.3.26, 3.1.3.3, 3.1.3.8), encoded by Mspyr1_36220.
- NH4(+) + pyruvate <=> L-serine in the intracellular. L-serine ammonia-lyase (EC 4.2.1.13, 4.3.1.15, 4.3.1.17, 4.3.1.19), encoded by Mspyr1_00130 or Mspyr1_26290 or Mspyr1_29770.
- H(+) + CMP + 3-sn-phosphatidyl-L-serine <=> a CDP-diacylglycerol + L-serine in the intracellular. CDP-diacylglycerol:L-serine 3-phosphatidyltransferase (EC 2.7.8.8), encoded by Mspyr1_06270.
- H2O + D-glyceraldehyde 3-phosphate + L-tryptophan zwitterion <=> L-serine + (1S,2R)-1-C-(indol-3-yl)glycerol 3-phosphate(2-) in the intracellular. L-serine hydro-lyase [adding 1-C-(indol-3-yl)glycerol 3-phosphate; L-tryptophan and glyceraldehyde-3-phosphate-forming] (EC 4.2.1.20), encoded by Mspyr1_24930 or Mspyr1_29420 or Mspyr1_29430.
- H2O + L-cysteine zwitterion <=> H(+) + L-serine + hydrogen sulfide in the intracellular. L-serine hydro-lyase (adding hydrogen sulfide, L-cysteine-forming) (EC 4.2.1.22, 4.4.1.1), encoded by Mspyr1_14670.
- L-serine + glyoxylate <=> glycine + 3-hydroxypyruvate in the intracellular. L-Serine:glyoxylate aminotransferase (EC 2.6.1.45), encoded by Mspyr1_14840.
- glycine + acetaldehyde <=> L-threonine zwitterion in the intracellular. L-threonine acetaldehyde-lyase (glycine-forming) (EC 4.1.2.48, 4.1.2.5), encoded by Mspyr1_45730.
- NH4(+) + 2-oxobutanoate <=> L-threonine zwitterion in the intracellular. L-threonine ammonia-lyase (2-oxobutanoate-forming) (EC 4.3.1.19), encoded by Mspyr1_26290 or Mspyr1_29770.
- O-phosphonato-L-homoserine(2-) + H2O <=> L-threonine zwitterion + phosphate in the intracellular. O-phospho-L-homoserine phosphate-lyase (adding water;L-threonine-forming) (EC 4.2.3.1, 4.2.99.2), encoded by Mspyr1_17310.
- 2-oxoglutarate + O-phospho-L-serine <=> 3-phospho-hydroxypyruvate + L-glutamate in the intracellular. 3-Phosphoserine:2-oxoglutarate aminotransferase (EC 2.6.1.52), encoded by Mspyr1_11040.
- H2O + L-cystathionine dizwitterion <=> NH4(+) + 2-oxobutanoate + L-cysteine zwitterion in the intracellular. L-cystathionine cysteine-lyase (deaminating; 2-oxobutanoate-forming) (EC 4.4.1.1), encoded by Mspyr1_35630.
- NH4(+) + hydrogen peroxide + methylglyoxal <=> ammonioacetone + H2O + dioxygen in the intracellular. aminoacetone:oxygen oxidoreductase(deaminating) (EC 1.4.3.21, 1.4.3.4), encoded by Mspyr1_49510 or Mspyr1_24430 or Mspyr1_34680.
- 2-oxoglutarate + ectoine zwitterion + dioxygen <=> 5-hydroxyectoine + CO(2) + succinate(2-) in the intracellular. R08050 (EC 1.14.11.-), encoded by Mspyr1_42450.
- ATP + L-aspartate(1-) <=> 4-phosphonato-L-aspartic acid(2-) + ADP in the intracellular. ATP:L-aspartate 4-phosphotransferase (EC 2.7.2.4), encoded by Mspyr1_48750.